Nucleotide interconversion in Escherichia coli DEC7E
Subsystem of AGORA2 Escherichia coli DEC7E, a genome-scale metabolic model of Escherichia coli DEC7E, version 2.01. It holds 80 reactions and 69 genes.

- 2,3-cyclic UMP(1-) + H2O -> 3-UMP(2-) + H+ in the cytosol. 2,3-Cyclic UMP 3-nucleotidohydrolase (EC 3.1.4.16), encoded by ECDEC7E_RS01485.
- 2,3-Cyclic CMP + H2O -> 3-cmp + H+ in the cytosol. 2,3-Cyclic CMP 3-nucleotidohydrolase (EC 3.1.4.16), encoded by ECDEC7E_RS01485.
- 2,3-Cyclic AMP + H2O -> 3-AMP(2-) + H+ in the cytosol. 2,3-Cyclic AMP 3-nucleotidohydrolase (EC 3.1.4.16), encoded by ECDEC7E_RS01485.
- 2,3-Cyclic GMP + H2O -> 3-GMP + H+ in the cytosol. 2,3-Cyclic GMP 3-nucleotidohydrolase (EC 3.1.4.16), encoded by ECDEC7E_RS01485.
- AMP + ATP <-> 2 ADP in the cytosol. Adenylate Kinase (EC 2.7.4.3), encoded by 868169.3.509_17.peg.
- AMP + triphosphate(5-) <-> ADP + Diphosphate in the cytosol. adenylate kinase (Inorganic triphosphate) (EC 2.7.4.3), encoded by WP_001220233.1 or ECDEC7E_RS20410.
- AMP + GTP <-> ADP + GDP in the cytosol. Adentylate Kinase (GTP) (EC 2.7.4.10, 2.7.4.4), encoded by 868169.3.509_17.peg.
- ATP -> 3,5-cyclic AMP(1-) + Diphosphate in the cytosol. Adenylate Cyclase (EC 4.6.1.1), encoded by (WP_000281680.1 or ECDEC7E_RS04435 or ECDEC7E_RS07550) or (WP_000281680.1 or ECDEC7E_RS07550 or ECDEC7E_RS04435).
- 3,5-cyclic AMP(1-) + H2O -> AMP + H+ in the cytosol. 3, 5-Cyclic-Nucleotide Phosphodiesterase (EC 3.1.4.17, 3.1.4.53), encoded by ECDEC7E_RS07660.
- Adenosine + ATP -> ADP + AMP + H+ in the cytosol. Adenosine Kinase (EC 2.7.1.20, 2.7.1.74), encoded by ECDEC7E_RS22295 or WP_001269520.1.
- ADPribose + H2O -> AMP + 2 H+ + alpha-D-Ribose 5-phosphate in the cytosol. ADPribose Diphosphatase (EC 3.6.1.13), encoded by ECDEC7E_RS07650.
- AMP + H2O -> Adenine + alpha-D-Ribose 5-phosphate in the cytosol. AMP nucleosidase (EC 3.2.2.4), encoded by WP_001060231.1 or ECDEC7E_RS12915.
- Adenine + H2O + H+ -> Hypoxanthine + Ammonium in the cytosol. adenine deaminase (EC 3.5.4.2), encoded by WP_001065694.1 or ECDEC7E_RS03210.
- H2O + Hypoxanthine + NAD+ -> H+ + NADH + Xanthine in the cytosol. hypoxanthine dehydrogenase (EC 1.17.1.4), encoded by ECDEC7E_RS21265 or ECDEC7E_RS08580 or ECDEC7E_RS08575 or ECDEC7E_RS08570.
- phosphate + xanthosine <-> alpha-D-Ribose 1-phosphate + Xanthine in the cytosol. Purine-Nucleoside Phosphorylase (Xanthosine) (EC 2.4.2.-, 2.4.2.1), encoded by ECDEC7E_RS00760 or WP_000224877.1.
- Adenosine + phosphate <-> Adenine + alpha-D-Ribose 1-phosphate in the cytosol. Purine-Nucleoside Phosphorylase (Adenosine) (EC 2.4.2.1), encoded by ECDEC7E_RS00760 or WP_000224877.1.
- P(1),P(4)-bis(5-adenosyl) tetraphosphate(4-) + H2O -> 2 ADP + 2 H+ in the cytosol. Ap4A hydrolase (EC 3.6.1.41), encoded by ECDEC7E_RS22550.
- H2O + adenosine 3,5-bismonophosphate(4-) -> AMP + phosphate in the cytosol. 3, 5-Bisphosphate Nucleotidase (EC 3.1.3.7, 3.1.3.97), encoded by ECDEC7E_RS01480.
- 3,5-Cyclic nucleotide + H2O <-> Nucleoside 5-phosphate in the cytosol. 3,5-Cyclic-nucleotide 5-nucleotidohydrolase, encoded by ECDEC7E_RS07660.
- ATP + Cytidine -> ADP + CMP + H+ in the cytosol. ATPcytidine 5-Phosphotransferase (EC 2.7.1.213, 2.7.1.48), encoded by ECDEC7E_RS12445 or WP_001295424.1 or (ECDEC7E_RS08890 or WP_000808376.1).
- Cytidine + GTP -> CMP + GDP + H+ in the cytosol. cytidine kinase (GTP) (EC 2.7.1.213, 2.7.1.48), encoded by ECDEC7E_RS12445 or WP_001295424.1 or (WP_000808376.1 or ECDEC7E_RS08890).
- ATP + CMP <-> ADP + CDP in the cytosol. Cytidylate Kinase (CMP) (EC 2.7.4.14, 2.7.4.25), encoded by WP_000125016.1 or ECDEC7E_RS18755.
- AMP + CTP <-> ADP + CDP in the cytosol. adenylate kinase (CTP), encoded by 868169.3.509_17.peg.
- ATP + CDP <-> ADP + CTP in the cytosol. Nucleoside-Diphosphate Kinase (ATP:CDP) (EC 2.7.4.6), encoded by ECDEC7E_RS10335 or WP_000963837.1.
- CTP + H2O + H+ -> Ammonium + UTP in the cytosol. dCTP deaminase (EC 3.5.4.13), encoded by WP_001234767.1 or ECDEC7E_RS12450.
- ATP + Ammonium + UTP -> ADP + CTP + 2 H+ + phosphate in the cytosol. CTP Synthase (NH3) (EC 6.3.4.2), encoded by ECDEC7E_RS09005 or (WP_000207683.1 or ECDEC7E_RS06960).
- CTP + Reduced thioredoxin -> dCTP + H2O + Oxidized thioredoxin in the cytosol. ribonucleoside-triphosphate reductase (CTP) (EC 1.17.4.2), encoded by ECDEC7E_RS01380.
- AMP + dCTP <-> ADP + dCDP in the cytosol. adenylate kinase (dCTP), encoded by 868169.3.509_17.peg.
- ATP + dCMP <-> ADP + dCDP in the cytosol. Cytidylate Kinase (dCMP) (EC 2.7.4.13, 2.7.4.14, 2.7.4.25), encoded by ECDEC7E_RS18755 or WP_000125016.1.
- ATP + dCDP <-> ADP + dCTP in the cytosol. Nucleoside-Diphosphate Kinase (ATP:dCDP) (EC 2.7.4.6), encoded by ECDEC7E_RS10335 or WP_000963837.1.
- dCTP + H2O + H+ -> dUTP + Ammonium in the cytosol. dCTP deaminase (EC 3.5.4.13), encoded by ECDEC7E_RS12450 or WP_001234767.1.
- AMP + dUTP <-> ADP + dUDP in the cytosol. adenylate kinase (dUTP), encoded by 868169.3.509_17.peg.
- ATP + dUDP <-> ADP + dUTP in the cytosol. Nucleoside-Diphosphate Kinase (ATP:dUDP) (EC 2.7.4.6), encoded by ECDEC7E_RS10335 or WP_000963837.1.
- ATP + dUMP <-> ADP + dUDP in the cytosol. ATP:dUMP Phosphotransferase (EC 3.2.1.18), encoded by ECDEC7E_RS02070 or ECDEC7E_RS03465 or WP_001295237.1.
- Cytidine + UTP -> CMP + H+ + UDP in the cytosol. UTPcytidine 5-phosphotransferase (EC 2.7.1.48), encoded by ECDEC7E_RS12445 or WP_001295424.1 or (ECDEC7E_RS08890 or WP_000808376.1).
- ATP + UDP <-> ADP + UTP in the cytosol. Nucleoside-Diphosphate Kinase (ATP:UDP) (EC 2.7.4.6), encoded by 868169.3.2763_16.peg.
- Reduced thioredoxin + UTP -> dUTP + H2O + Oxidized thioredoxin in the cytosol. ribonucleoside-triphosphate reductase (UTP) (EC 1.17.4.2), encoded by ECDEC7E_RS01380.
- AMP + UTP <-> ADP + UDP in the cytosol. Uridine triphosphate:AMP phosphotransferase (EC 2.7.4.10), encoded by 868169.3.509_17.peg.
- CDP + Reduced thioredoxin -> dCDP + H2O + Oxidized thioredoxin in the cytosol. Ribonucleoside-Diphosphate Reductase (CDP) (EC 1.17.4.1), encoded by ECDEC7E_RS11620 or (ECDEC7E_RS09545 and ECDEC7E_RS09555 and ECDEC7E_RS09550) or ECDEC7E_RS11625.
- 2-deoxyadenosine + H2O + H+ -> Deoxyinosine + Ammonium in the cytosol. Deoxyadenosine Deaminase (EC 3.5.4.4), encoded by WP_000567478.1 or ECDEC7E_RS14825.
- ATP + dGMP <-> ADP + dGDP in the cytosol. Deoxyguanylate Kinase (dGMP:ATP) (EC 2.7.4.12, 2.7.4.13, 2.7.4.8), encoded by (ECDEC7E_RS03465 or WP_001295237.1 or ECDEC7E_RS02070) or (ECDEC7E_RS02070 or ECDEC7E_RS03465 or WP_001295237.1).
- AMP + dGTP <-> ADP + dGDP in the cytosol. adenylate kinase (dGTP), encoded by 868169.3.509_17.peg.
- ATP + dGDP <-> ADP + dGTP in the cytosol. Nucleoside-Diphosphate Kinase (ATP:dGDP) (EC 2.7.4.6), encoded by ECDEC7E_RS10335 or WP_000963837.1.
- ATP + Deoxyuridine -> ADP + dUMP + H+ in the cytosol. Deoxyuridine Kinase (ATP:Deoxyuridine) (EC 2.7.1.145, 2.7.1.21), encoded by (ECDEC7E_RS16725 or WP_000068067.1) or WP_001173673.1.
- dUMP + 5,10-Methylenetetrahydrofolate -> 7,8-Dihydrofolate + dTMP in the cytosol. Thymidylate Synthase (EC 2.1.1.45), encoded by 868169.3.3107_20.peg.
- ATP + dTMP -> ADP + dTDP in the cytosol. DTMP Kinase (EC 2.7.4.12, 2.7.4.13, 2.7.4.9), encoded by WP_001257000.1 or ECDEC7E_RS17520.
- AMP + dTTP <-> ADP + dTDP in the cytosol. adenylate kinase (dTTP), encoded by 868169.3.509_17.peg.
- ATP + dTDP <-> ADP + dTTP in the cytosol. Nucleoside-Diphosphate Kinase (ATP:dTDP) (EC 2.7.4.6), encoded by ECDEC7E_RS10335 or WP_000963837.1.
- Deoxyuridine + phosphate <-> 2-Deoxy-D-ribose 1-phosphate + uracil in the cytosol. Deoxyuridine Phosphorylase (EC 2.4.2.1, 2.4.2.2, 2.4.2.3, 2.4.2.4), encoded by ECDEC7E_RS00760 or WP_000224877.1.
- Guanosine + H2O -> Guanine + D-ribose in the cytosol. Guanosine ribohydrolase (EC 3.2.2.1), encoded by ECDEC7E_RS22660 or ECDEC7E_RS11995.
- ATP + Guanosine -> ADP + GMP + H+ in the cytosol. guanosine kinase (EC 2.7.1.73), encoded by ECDEC7E_RS20395.
- ATP + GMP <-> ADP + GDP in the cytosol. Guanylate Kinase (GMP:ATP) (EC 2.7.4.8), encoded by (ECDEC7E_RS03465 or WP_001295237.1 or ECDEC7E_RS02070) or (ECDEC7E_RS03465 or WP_001295237.1 or ECDEC7E_RS02070).
- dATP + GMP <-> dADP + GDP in the cytosol. guanylate kinase (GMPdATP) (EC 2.7.4.8), encoded by ECDEC7E_RS03465 or WP_001295237.1 or ECDEC7E_RS02070.
- AMP + dATP <-> ADP + dADP in the cytosol. adenylate kinase (dATP), encoded by 868169.3.509_17.peg.
- ATP + dADP <-> ADP + dATP in the cytosol. Nucleoside-Diphosphate Kinase (ATP:dADP) (EC 2.7.4.6), encoded by ECDEC7E_RS10335 or WP_000963837.1.
- ATP + dAMP(2-) <-> ADP + dADP in the cytosol. ATP:AMP Phosphotransferase Ec:2.7.4.11, encoded by ECDEC7E_RS20410 or WP_001220233.1.
- GMP + 2 H+ + NADPH -> IMP + NADP+ + Ammonium in the cytosol. GMP Reductase (EC 1.7.1.7), encoded by 868169.3.93.peg.
- L-aspartate + GTP + IMP -> N6-(1,2-Dicarboxyethyl)-AMP + GDP + 2 H+ + phosphate in the cytosol. Adenylosuccinate Synthase (EC 6.3.4.4), encoded by 868169.3.4647.peg.
- H2O + IMP + NAD+ -> H+ + NADH + Xanthosine 5-phosphate in the cytosol. IMP Dehydrogenase (EC 1.1.1.205), encoded by 868169.3.2751_19.peg.
- ATP + L-glutamine + H2O + Xanthosine 5-phosphate -> AMP + L-glutamate + GMP + 2 H+ + Diphosphate in the cytosol. GMP Synthase (EC 6.3.5.2), encoded by 868169.3.2752_17.peg.
- Guanosine 3-diphosphate 5-triphosphate + H2O -> H+ + phosphate + Guanosine 3,5-bis(diphosphate) in the cytosol. guanosine-5-triphosphate,3-diphosphate diphosphatase (EC 3.6.1.40), encoded by ECDEC7E_RS04575 or WP_001384924.1.
- H2O + Guanosine 3,5-bis(diphosphate) -> GDP + Diphosphate in the cytosol. guanosine-3,5-bis(diphosphate) 3-diphosphatase (EC 3.1.7.2), encoded by ECDEC7E_RS03455 or ECDEC7E_RS08985.
- H2O + Inosine -> Hypoxanthine + D-ribose in the cytosol. Inosine hydrolase (EC 3.2.2.8), encoded by ECDEC7E_RS11995 or ECDEC7E_RS22660.
- ATP + GDP <-> ADP + GTP in the cytosol. Nucleoside-Diphosphate Kinase (ATP:GDP) (EC 2.7.4.6), encoded by ECDEC7E_RS10335 or WP_000963837.1.
- ATP + dIDP <-> ADP + dITP(4-) in the cytosol. Nucleoside-Diphosphate Kinase (ATP:DIDP) (EC 2.7.4.6), encoded by WP_000963837.1.
- ATP + Nucleoside phosphate <-> ADP + Nucleoside diphosphate in the cytosol. ATP:nucleoside-phosphate phosphotransferase, encoded by ECDEC7E_RS02070 or ECDEC7E_RS03465 or WP_001295237.1.
- 3,5-cyclic GMP(1-) + H2O -> GMP + H+ in the cytosol. 3, 5-Cyclic-Nucleotide Phosphodiesterase (EC 3.1.4.17, 3.1.4.35), encoded by ECDEC7E_RS07660.
- ADP + Reduced thioredoxin -> dADP + H2O + Oxidized thioredoxin in the cytosol. Ribonucleoside-Diphosphate Reductase (ADP) (EC 1.17.4.1), encoded by ECDEC7E_RS11620 or (ECDEC7E_RS09550 and ECDEC7E_RS09545 and ECDEC7E_RS09555) or ECDEC7E_RS11625.
- GDP + Reduced thioredoxin -> dGDP + H2O + Oxidized thioredoxin in the cytosol. Ribonucleoside-Diphosphate Reductase (GDP) (EC 1.17.4.1), encoded by ECDEC7E_RS11620 or (ECDEC7E_RS09555 and ECDEC7E_RS09545 and ECDEC7E_RS09550) or ECDEC7E_RS11625.
- Reduced thioredoxin + UDP -> dUDP + H2O + Oxidized thioredoxin in the cytosol. Ribonucleoside-Diphosphate Reductase (UDP) (EC 1.17.4.1), encoded by ECDEC7E_RS11620 or (ECDEC7E_RS09555 and ECDEC7E_RS09545 and ECDEC7E_RS09550) or ECDEC7E_RS11625.
- ATP + Reduced thioredoxin -> dATP + H2O + Oxidized thioredoxin in the cytosol. ribonucleoside-triphosphate reductase (ATP) (EC 1.17.4.2), encoded by ECDEC7E_RS01380.
- GTP + Reduced thioredoxin -> dGTP + H2O + Oxidized thioredoxin in the cytosol. ribonucleoside-triphosphate reductase (GTP) (EC 1.17.4.2), encoded by ECDEC7E_RS01380.
- ATP + H+ + sulfate -> 5-adenylyl sulfate(2-) + Diphosphate in the cytosol. Sulfate Adenylyltransferase (EC 2.7.7.4), encoded by 868169.3.3020_9.peg or 868169.3.3021_10.peg.
- 5-adenylyl sulfate(2-) + ATP -> ADP + H+ + Phosphoadenosine phosphosulfate in the cytosol. Adenylyl-Sulfate Kinase (EC 2.7.1.25), encoded by 868169.3.3019.peg.
- ATP + Thymidine -> ADP + dTMP + H+ in the cytosol. Thymidine Kinase (ATP:Thymidine) (EC 2.7.1.145, 2.7.1.21), encoded by (ECDEC7E_RS16725 or WP_000068067.1) or WP_001173673.1.
- ATP + UMP <-> ADP + UDP in the cytosol. UMP Kinase (EC 2.7.4.14, 2.7.4.22, 2.7.4.4), encoded by (ECDEC7E_RS20410 or WP_001220233.1) or (WP_001295237.1 or ECDEC7E_RS03465 or ECDEC7E_RS02070).
- Guanosine + H2O + H+ <-> Ammonium + xanthosine in the cytosol. Guanosine Aminohydrolase (EC 3.5.4.15), encoded by ECDEC7E_RS12590.
- H2O + xanthosine -> D-ribose + Xanthine in the cytosol. Xanthosine hydrolase (EC 3.2.2.8), encoded by ECDEC7E_RS22660 or ECDEC7E_RS11995.
- Cytidine + ITP(3-) -> CMP + H+ + IDP(3-) in the cytosol. ITPcytidine 5-phosphotransferase (EC 2.7.4.14), encoded by (WP_000125016.1 or ECDEC7E_RS18755) or (WP_000808376.1 or ECDEC7E_RS08890).
- ATP + IDP(3-) <-> ADP + ITP(3-) in the cytosol. Nucleoside-Diphosphate Kinase (ATP:IDP) (EC 2.7.4.6), encoded by ECDEC7E_RS10335 or WP_000963837.1.

Genes: ECDEC7E_RS01485, WP_001065694.1, ECDEC7E_RS03210, 868169.3.509_17.peg, WP_001220233.1, ECDEC7E_RS20410, WP_000281680.1, ECDEC7E_RS04435, ECDEC7E_RS07550, ECDEC7E_RS22295, WP_001269520.1, ECDEC7E_RS07650, 868169.3.3019.peg, 868169.3.4647.peg, WP_001060231.1, ECDEC7E_RS12915, ECDEC7E_RS22550, ECDEC7E_RS01480, ECDEC7E_RS07660, ECDEC7E_RS09005, WP_000207683.1, ECDEC7E_RS06960, ECDEC7E_RS12445, WP_001295424.1, ECDEC7E_RS08890, WP_000808376.1, WP_000125016.1, ECDEC7E_RS18755, WP_000567478.1, ECDEC7E_RS14825, ECDEC7E_RS12450, WP_001234767.1, ECDEC7E_RS03465, WP_001295237.1, ECDEC7E_RS02070, WP_001257000.1, ECDEC7E_RS17520, ECDEC7E_RS16725, WP_000068067.1, WP_001173673.1, ECDEC7E_RS00760, WP_000224877.1, 868169.3.93.peg, 868169.3.2752_17.peg, ECDEC7E_RS22660, ECDEC7E_RS11995, ECDEC7E_RS20395, ECDEC7E_RS04575, WP_001384924.1, ECDEC7E_RS21265, ECDEC7E_RS08580, ECDEC7E_RS08575, ECDEC7E_RS08570, 868169.3.2751_19.peg, ECDEC7E_RS10335, WP_000963837.1, 868169.3.2763_16.peg, ECDEC7E_RS03455, ECDEC7E_RS08985, ECDEC7E_RS11620, ECDEC7E_RS09550, ECDEC7E_RS09545, ECDEC7E_RS09555, ECDEC7E_RS11625, ECDEC7E_RS01380, 868169.3.3020_9.peg, 868169.3.3021_10.peg, 868169.3.3107_20.peg, ECDEC7E_RS12590